# Cardiolipin Biosynthesis CL(18:1(9Z)/20:4(5Z,8Z,11Z,14Z)/14:0/18:4(6Z,9Z,12Z,15Z)) (SMP0654387)

Organism: Rattus norvegicus
Category: Metabolite Pathway / Metabolic
Propagated by homology from SMP0215541

## Description
Cardiolipin (CL) is an important component of the inner mitochondrial membrane where it constitutes about 20% of the total lipid composition. It is essential for the optimal function of numerous enzymes that are involved in mitochondrial energy metabolism (Wikipedia). Cardiolipin biosynthesis occurs mainly in the mitochondria, but there also exists an alternative synthesis route for CDP-diacylglycerol that takes place in the endoplasmic reticulum. This second route may supplement this pathway. All membrane-localized enzymes are coloured dark green in the image. First, dihydroxyacetone phosphate (or glycerone phosphate) from glycolysis is used by the cytosolic enzyme glycerol-3-phosphate dehydrogenase [NAD(+)] to synthesize sn-glycerol 3-phosphate. Second, the mitochondrial outer membrane enzyme glycerol-3-phosphate acyltransferase esterifies an acyl-group to the sn-1 position of sn-glycerol 3-phosphate to form 1-acyl-sn-glycerol 3-phosphate (lysophosphatidic acid or LPA). Third, the enzyme 1-acyl-sn-glycerol-3-phosphate acyltransferase converts LPA into phosphatidic acid (PA or 1,2-diacyl-sn-glycerol 3-phosphate) by esterifying an acyl-group to the sn-2 position of the glycerol backbone. PA is then transferred to the inner mitochondrial membrane to continue cardiolipin synthesis. Fourth, magnesium-dependent phosphatidate cytidylyltransferase catalyzes the conversion of PA into CDP-diacylglycerol. Fifth, CDP-diacylglycerol--glycerol-3-phosphate 3-phosphatidyltransferase synthesizes phosphatidylglycerophosphate (PGP). Sixth, phosphatidylglycerophosphatase and protein-tyrosine phosphatase dephosphorylates PGP to form phosphatidylglycerol (PG). Last, cardiolipin synthase catalyzes the synthesis of cardiolipin by transferring a phosphatidyl group from a second CDP-diacylglycerol to PG. It requires a divalent metal cation cofactor.

## References
PMID 15057822, PMID 22673903, PMID 15489334, PMID 15632090